SRR9220487.asm1 (Gibbons-Lab/2021_microbiome_course_data): Membrane Lipid Metabolism
Organism: an organism or community that the file does not name
57 reactions and 23 genes.
The model file names no subsystems; reactions are grouped by the subsystem or pathway that their identifiers have in BiGG, VMH, KEGG or MetaCyc, so a group may be only a fragment of its pathway.

reaction | equation | compartment | EC | gene rule | PMID
ACOAD8f: Acyl-CoA dehydrogenase (octadecanoyl-CoA) | Flavin adenine dinucleotide oxidized + Stearoyl-CoA (n-C18:0CoA) <-> Flavin adenine dinucleotide reduced + Trans-Octadec-2-enoyl-CoA | cytosol | - | k141_2_113 or k141_51_97 | -
CTECOAI8: 3-cis-2-trans-enoyl-CoA isomerase | Octadecenoyl-CoA (n-C18:1CoA) <-> Trans-Octadec-2-enoyl-CoA | cytosol | 5.3.3.8 | k141_51_100 or k141_5_7 or k141_5_8 or k141_94_79 | -
ECOAH8: 3-hydroxyacyl-CoA dehydratase (3-hydroxyoctadecanoyl-CoA) | (S)-3-Hydroxyoctadecanoyl-CoA <-> H2O + Trans-Octadec-2-enoyl-CoA | cytosol | 4.2.1.134, 4.2.1.17 | k141_45_44 or k141_51_100 or k141_5_7 or k141_5_8 or k141_94_79 | -
CTECOAI6: 3-cis-2-trans-enoyl-CoA isomerase | Tetradecenoyl-CoA (n-C14:1CoA) <-> Trans-Tetradec-2-enoyl-CoA | cytosol | 5.3.3.8 | k141_51_100 or k141_5_7 or k141_5_8 or k141_94_79 | -
ACOAD6f: Acyl-CoA dehydrogenase (tetradecanoyl-CoA) | Flavin adenine dinucleotide oxidized + Tetradecanoyl-CoA (n-C14:0CoA) <-> Flavin adenine dinucleotide reduced + Trans-Tetradec-2-enoyl-CoA | cytosol | 1.3.3.6, 1.3.8.7, 1.3.8.8, 1.3.8.9, 1.3.99.-, 1.3.99.3 | k141_2_113 or k141_51_97 | -
ECOAH6: 3-hydroxyacyl-CoA dehydratase (3-hydroxytetradecanoyl-CoA) | (S)-3-Hydroxytetradecanoyl-CoA <-> H2O + Trans-Tetradec-2-enoyl-CoA | cytosol | 4.2.1.17, 4.2.1.74 | k141_45_44 or k141_51_100 or k141_5_7 or k141_5_8 or k141_5_9 or k141_94_79 | -
CTECOAI7: 3-cis-2-trans-enoyl-CoA isomerase | Hexadecenoyl-CoA (n-C16:1CoA) <-> Trans-Hexadec-2-enoyl-CoA | cytosol | 5.3.3.8 | k141_51_100 or k141_5_7 or k141_5_8 or k141_94_79 | -
ACOAD7f: Acyl-CoA dehydrogenase (hexadecanoyl-CoA) | Flavin adenine dinucleotide oxidized + Palmitoyl-CoA (n-C16:0CoA) <-> Flavin adenine dinucleotide reduced + Trans-Hexadec-2-enoyl-CoA | cytosol | 1.3.3.6, 1.3.8.7, 1.3.8.8, 1.3.8.9, 1.3.99.-, 1.3.99.3 | k141_2_113 or k141_51_97 | -
ECOAH7: 3-hydroxyacyl-CoA dehydratase (3-hydroxyhexadecanoyl-CoA) | (S)-3-Hydroxyhexadecanoyl-CoA <-> H2O + Trans-Hexadec-2-enoyl-CoA | cytosol | 4.2.1.17, 4.2.1.74 | k141_45_44 or k141_51_100 or k141_5_7 or k141_5_8 or k141_94_79 | -
ACACT10: 3-ketoacyl-CoA thiolase | 3-Oxododecanoyl-CoA + Coenzyme A -> Acetyl-CoA + Decanoyl-CoA (n-C10:0CoA) | cytosol | - | k141_109_174 or k141_45_43 or k141_94_78 | -
ACACT1r: Acetyl-CoA C-acetyltransferase | 2 Acetyl-CoA <-> Acetoacetyl-CoA + Coenzyme A | cytosol | 2.3.1.9 | k141_109_174 or k141_153_185 or k141_45_43 or k141_5_11 or k141_94_78 | -
HACD1: 3-hydroxyacyl-CoA dehydrogenase (acetoacetyl-CoA) | Acetoacetyl-CoA + H+ + Nicotinamide adenine dinucleotide - reduced <-> (S)-3-Hydroxybutanoyl-CoA + Nicotinamide adenine dinucleotide | cytosol | 1.1.1.35 | k141_107_119 or k141_45_44 or k141_5_9 or k141_94_79 | -
ECOAH1: 3-hydroxyacyl-CoA dehydratase (3-hydroxybutanoyl-CoA) | (S)-3-Hydroxybutanoyl-CoA <-> Crotonoyl-CoA + H2O | cytosol | 4.2.1.150, 4.2.1.17, 4.2.1.55 | k141_45_44 or k141_51_100 or k141_5_7 or k141_5_8 or k141_94_79 | -
ACOAD1fr: Acyl-CoA dehydrogenase (butanoyl-CoA) | Crotonoyl-CoA + Flavin adenine dinucleotide reduced -> Butanoyl-CoA + Flavin adenine dinucleotide oxidized | cytosol | - | k141_91_17 or k141_91_21 | -
ACACT2r: Acetyl-CoA C-acyltransferase (butanoyl-CoA) (r) | Acetyl-CoA + Butanoyl-CoA <-> 3-Oxohexanoyl-CoA + Coenzyme A | cytosol | 2.3.1.16, 2.3.1.9 | k141_109_174 or k141_153_185 or k141_45_43 or k141_94_78 | -
ACACT11: 3-ketoacyl-CoA thiolase | 3-Oxohexanoyl-CoA + Coenzyme A -> Acetyl-CoA + Butanoyl-CoA | cytosol | - | k141_109_174 or k141_45_43 or k141_94_78 | -
ACACT3r: Acetyl-CoA C-acyltransferase (hexanoyl-CoA) (r) | Acetyl-CoA + Hexanoyl-CoA (n-C6:0CoA) <-> 3-Oxooctanoyl-CoA + Coenzyme A | cytosol | 2.3.1.9 | k141_109_174 or k141_153_185 or k141_45_43 or k141_94_78 | -
ACACT8: 3-ketoacyl-CoA thiolase | 3-Oxooctanoyl-CoA + Coenzyme A -> Acetyl-CoA + Hexanoyl-CoA (n-C6:0CoA) | cytosol | - | k141_109_174 or k141_45_43 or k141_94_78 | -
ACACT4r: Acetyl-CoA C-acyltransferase (octanoyl-CoA) (r) | Acetyl-CoA + Octanoyl-CoA (n-C8:0CoA) <-> 3-Oxodecanoyl-CoA + Coenzyme A | cytosol | 2.3.1.16, 2.3.1.9 | k141_109_174 or k141_153_185 or k141_45_43 or k141_94_78 | -
ACACT13: 3-ketoacyl-CoA thiolase | 3-Oxodecanoyl-CoA + Coenzyme A -> Acetyl-CoA + Octanoyl-CoA (n-C8:0CoA) | cytosol | - | k141_109_174 or k141_45_43 or k141_94_78 | -
ACACT5r: Acetyl-CoA C-acyltransferase (decanoyl-CoA) (r) | Acetyl-CoA + Decanoyl-CoA (n-C10:0CoA) <-> 3-Oxododecanoyl-CoA + Coenzyme A | cytosol | 2.3.1.9 | k141_109_174 or k141_153_185 or k141_45_43 or k141_94_78 | -
HACD5: 3-hydroxyacyl-CoA dehydrogenase (3-oxododecanoyl-CoA) | 3-Oxododecanoyl-CoA + H+ + Nicotinamide adenine dinucleotide - reduced <-> (S)-3-Hydroxydodecanoyl-CoA + Nicotinamide adenine dinucleotide | cytosol | 1.1.1.211, 1.1.1.35 | k141_45_44 or k141_5_9 or k141_94_79 | -
ECOAH5: 3-hydroxyacyl-CoA dehydratase (3-hydroxydodecanoyl-CoA) | (S)-3-Hydroxydodecanoyl-CoA <-> Trans-Dodec-2-enoyl-CoA + H2O | cytosol | 4.2.1.17, 4.2.1.74 | k141_45_44 or k141_51_100 or k141_5_7 or k141_5_8 or k141_5_9 or k141_94_79 | -
ACOAD5f: Acyl-CoA dehydrogenase (dodecanoyl-CoA) | Dodecanoyl-CoA (n-C12:0CoA) + Flavin adenine dinucleotide oxidized <-> Trans-Dodec-2-enoyl-CoA + Flavin adenine dinucleotide reduced | cytosol | 1.3.3.6, 1.3.8.7, 1.3.8.8, 1.3.99.-, 1.3.99.3 | k141_2_113 or k141_51_97 | -
HACD5i: 3-hydroxyacyl-CoA dehydrogenase (3-oxododecanoyl-CoA) | (S)-3-Hydroxydodecanoyl-CoA + Nicotinamide adenine dinucleotide -> 3-Oxododecanoyl-CoA + H+ + Nicotinamide adenine dinucleotide - reduced | cytosol | 1.1.1.211, 1.1.1.35 | k141_45_44 or k141_94_79 | -
ACACT6r: Acetyl-CoA C-acyltransferase (dodecanoyl-CoA) (r) | Acetyl-CoA + Dodecanoyl-CoA (n-C12:0CoA) <-> 3-Oxotetradecanoyl-CoA + Coenzyme A | cytosol | 2.3.1.16, 2.3.1.9 | k141_109_174 or k141_153_185 or k141_45_43 or k141_94_78 | -
ACACT9: 3-ketoacyl-CoA thiolase | 3-Oxotetradecanoyl-CoA + Coenzyme A -> Acetyl-CoA + Dodecanoyl-CoA (n-C12:0CoA) | cytosol | - | k141_109_174 or k141_45_43 or k141_94_78 | -
ACACT7r: Acetyl-CoA C-acyltransferase (tetradecanoyl-CoA) (r) | Acetyl-CoA + Tetradecanoyl-CoA (n-C14:0CoA) <-> 3-Oxohexadecanoyl-CoA + Coenzyme A | cytosol | 2.3.1.155, 2.3.1.16, 2.3.1.9 | k141_109_174 or k141_153_185 or k141_45_43 or k141_94_78 | -
ACACT12: 3-ketoacyl-CoA thiolase | 3-Oxohexadecanoyl-CoA + Coenzyme A -> Acetyl-CoA + Tetradecanoyl-CoA (n-C14:0CoA) | cytosol | - | k141_109_174 or k141_45_43 or k141_94_78 | -
ACACT8r: Acetyl-CoA acyltransferase (hexadecanoyl-CoA), (r) | 3-Oxooctadecanoyl-CoA + Coenzyme A <-> Acetyl-CoA + Palmitoyl-CoA (n-C16:0CoA) | cytosol | - | k141_109_174 or k141_153_185 or k141_45_43 or k141_94_78 | -
ACCOAC: Acetyl-CoA carboxylase | Acetyl-CoA + ATP + Bicarbonate -> ADP + H+ + Malonyl CoA + Phosphate | cytosol | 6.4.1.2 | k141_114_45 or k141_33_274 or k141_33_275 or k141_45_68 or (k141_114_45 and k141_33_275) or (k141_33_274 and k141_33_275) or (k141_33_275 and k141_45_68) or (k141_114_45 and k141_33_274 and k141_33_275 and k141_45_68) | -
MCOATA: Malonyl-CoA-ACP transacylase | Acyl carrier protein + Malonyl CoA <-> Coenzyme A + Malonyl-[acyl-carrier protein] | cytosol | 2.3.1.-, 2.3.1.0, 2.3.1.39, 2.3.1.85, 2.3.1.86 | k141_13_61 or (k141_13_59 and k141_13_61) | -
ACOXT: Acetyl-CoA:oxalate CoA-transferase | Acetyl-CoA + Oxalate <-> Acetate + Oxalyl-CoA | cytosol | - | k141_45_27 | -
VCACT: Acetyl-CoA C-acyltransferase (3-oxovaleryl-CoA) | Acetyl-CoA + Propanoyl-CoA <-> 3-Ocopentanoyl-CoA + Coenzyme A | cytosol | - | k141_109_174 or k141_153_185 or k141_94_78 | -
HVCD: 3-hydroxyacyl-CoA dehydrogenase (3-hydroxyacyl-CoA dehydrogenase (3-oxovaleryl-CoA)) | 3-Ocopentanoyl-CoA + H+ + Nicotinamide adenine dinucleotide - reduced <-> 3-Hydroxypentoyl-CoA + Nicotinamide adenine dinucleotide | cytosol | - | k141_5_9 or k141_94_79 | -
VECOAH: 3-hydroxyacyl-CoA dehydratase (3-hydroxypentanoyl-CoA) | 3-Hydroxypentoyl-CoA <-> H2O + Pent-2-enoyl-CoA | cytosol | - | k141_51_100 or k141_5_7 or k141_5_8 or k141_94_79 | -
HACD7: 3-hydroxyacyl-CoA dehydrogenase (3-oxohexadecanoyl-CoA) | 3-Oxohexadecanoyl-CoA + H+ + Nicotinamide adenine dinucleotide - reduced <-> (S)-3-Hydroxyhexadecanoyl-CoA + Nicotinamide adenine dinucleotide | cytosol | 1.1.1.211, 1.1.1.35 | k141_45_44 or k141_5_9 or k141_94_79 | -
HACD7i: 3-hydroxyacyl-CoA dehydrogenase (3-oxohexadecanoyl-CoA) | (S)-3-Hydroxyhexadecanoyl-CoA + Nicotinamide adenine dinucleotide -> 3-Oxohexadecanoyl-CoA + H+ + Nicotinamide adenine dinucleotide - reduced | cytosol | 1.1.1.211, 1.1.1.35 | k141_45_44 or k141_94_79 | -
HACD6: 3-hydroxyacyl-CoA dehydrogenase (3-oxotetradecanoyl-CoA) | 3-Oxotetradecanoyl-CoA + H+ + Nicotinamide adenine dinucleotide - reduced <-> (S)-3-Hydroxytetradecanoyl-CoA + Nicotinamide adenine dinucleotide | cytosol | 1.1.1.211, 1.1.1.35 | k141_45_44 or k141_5_9 or k141_94_79 | -
HACD6i: 3-hydroxyacyl-CoA dehydrogenase (3-oxotetradecanoyl-CoA) | (S)-3-Hydroxytetradecanoyl-CoA + Nicotinamide adenine dinucleotide -> 3-Oxotetradecanoyl-CoA + H+ + Nicotinamide adenine dinucleotide - reduced | cytosol | 1.1.1.211, 1.1.1.35 | k141_45_44 or k141_94_79 | -
ACOAD3f: Acyl-CoA dehydrogenase (octanoyl-CoA) | Flavin adenine dinucleotide oxidized + Octanoyl-CoA (n-C8:0CoA) <-> Flavin adenine dinucleotide reduced + Trans-Oct-2-enoyl-CoA | cytosol | 1.3.3.6, 1.3.8.7, 1.3.8.8, 1.3.99.-, 1.3.99.3 | k141_2_113 or k141_51_97 | -
ECOAH3: 3-hydroxyacyl-CoA dehydratase (3-hydroxyoctanoyl-CoA) | (S)-3-Hydroxyoctanoyl-CoA <-> H2O + Trans-Oct-2-enoyl-CoA | cytosol | 4.2.1.17, 4.2.1.74 | k141_45_44 or k141_51_100 or k141_5_7 or k141_5_8 or k141_5_9 or k141_94_79 | -
HACD4: 3-hydroxyacyl-CoA dehydrogenase (3-oxodecanoyl-CoA) | 3-Oxodecanoyl-CoA + H+ + Nicotinamide adenine dinucleotide - reduced <-> (S)-3-Hydroxydecanoyl-CoA + Nicotinamide adenine dinucleotide | cytosol | 1.1.1.211, 1.1.1.35 | k141_45_44 or k141_5_9 or k141_94_79 | -
ECOAH4: 3-hydroxyacyl-CoA dehydratase (3-hydroxydecanoyl-CoA) | (S)-3-Hydroxydecanoyl-CoA <-> Trans-Dec-2-enoyl-CoA + H2O | cytosol | 4.2.1.17, 4.2.1.74 | k141_45_44 or k141_51_100 or k141_5_7 or k141_5_8 or k141_5_9 or k141_94_79 | -
ACOAD4f: Acyl-CoA dehydrogenase (decanoyl-CoA) | Decanoyl-CoA (n-C10:0CoA) + Flavin adenine dinucleotide oxidized <-> Trans-Dec-2-enoyl-CoA + Flavin adenine dinucleotide reduced | cytosol | 1.3.99.3 | k141_2_113 or k141_51_97 | -
HACD4i: 3-hydroxyacyl-CoA dehydrogenase (3-oxodecanoyl-CoA) | (S)-3-Hydroxydecanoyl-CoA + Nicotinamide adenine dinucleotide -> 3-Oxodecanoyl-CoA + H+ + Nicotinamide adenine dinucleotide - reduced | cytosol | 1.1.1.211, 1.1.1.35 | k141_45_44 or k141_94_79 | -
ACOAD2f: Acyl-CoA dehydrogenase (hexanoyl-CoA) | Flavin adenine dinucleotide oxidized + Hexanoyl-CoA (n-C6:0CoA) <-> Flavin adenine dinucleotide reduced + Trans-Hex-2-enoyl-CoA | cytosol | 1.3.99.3 | k141_2_113 or k141_51_97 | -
ECOAH2: 3-hydroxyacyl-CoA dehydratase (3-hydroxyhexanoyl-CoA) | (S)-3-Hydroxyhexanoyl-CoA <-> H2O + Trans-Hex-2-enoyl-CoA | cytosol | 4.2.1.17, 4.2.1.74 | k141_45_44 or k141_51_100 or k141_5_7 or k141_5_8 or k141_5_9 or k141_94_79 | -
HACD3: 3-hydroxyacyl-CoA dehydrogenase (3-oxooctanoyl-CoA) | 3-Oxooctanoyl-CoA + H+ + Nicotinamide adenine dinucleotide - reduced <-> (S)-3-Hydroxyoctanoyl-CoA + Nicotinamide adenine dinucleotide | cytosol | 1.1.1.211, 1.1.1.35 | k141_45_44 or k141_5_9 or k141_94_79 | -
HACD3i: 3-hydroxyacyl-CoA dehydrogenase (3-oxooctanoyl-CoA) | (S)-3-Hydroxyoctanoyl-CoA + Nicotinamide adenine dinucleotide -> 3-Oxooctanoyl-CoA + H+ + Nicotinamide adenine dinucleotide - reduced | cytosol | 1.1.1.211, 1.1.1.35 | k141_45_44 or k141_94_79 | -
ACOAD1f: Acyl-CoA dehydrogenase (butanoyl-CoA) | Butanoyl-CoA + Flavin adenine dinucleotide oxidized -> Crotonoyl-CoA + Flavin adenine dinucleotide reduced | cytosol | 1.3.3.6, 1.3.8.1, 1.3.8.7, 1.3.99.-, 1.3.99.3 | k141_2_113 or k141_51_97 | -
HACD2: 3-hydroxyacyl-CoA dehydrogenase (3-oxohexanoyl-CoA) | 3-Oxohexanoyl-CoA + H+ + Nicotinamide adenine dinucleotide - reduced <-> (S)-3-Hydroxyhexanoyl-CoA + Nicotinamide adenine dinucleotide | cytosol | 1.1.1.211, 1.1.1.35 | k141_45_44 or k141_5_9 or k141_94_79 | -
HACD2i: 3-hydroxyacyl-CoA dehydrogenase (3-oxohexanoyl-CoA) | (S)-3-Hydroxyhexanoyl-CoA + Nicotinamide adenine dinucleotide -> 3-Oxohexanoyl-CoA + H+ + Nicotinamide adenine dinucleotide - reduced | cytosol | 1.1.1.211, 1.1.1.35 | k141_45_44 or k141_94_79 | -
HACD1i: 3-hydroxyacyl-CoA dehydrogenase (acetoacetyl-CoA) | (S)-3-Hydroxybutanoyl-CoA + Nicotinamide adenine dinucleotide -> Acetoacetyl-CoA + H+ + Nicotinamide adenine dinucleotide - reduced | cytosol | 1.1.1.35 | k141_45_44 or k141_5_9 or k141_94_79 | -
KAT1: 3-ketoacyl-CoA thiolase | Acetoacetyl-CoA + Coenzyme A -> 2 Acetyl-CoA | cytosol | 2.3.1.9 | k141_109_174 or k141_45_43 or k141_94_78 | -
HACD8: 3-hydroxyacyl-CoA dehydrogenase (3-oxooctadecanoyl-CoA), peroxisomal | 3-Oxooctadecanoyl-CoA + H+ + Nicotinamide adenine dinucleotide - reduced <-> (S)-3-Hydroxyoctadecanoyl-CoA + Nicotinamide adenine dinucleotide | cytosol | 1.1.1.35 | k141_45_44 or k141_5_9 or k141_94_79 | -
HACD8i: 3-hydroxyacyl-CoA dehydrogenase (3-oxooctadecanoyl-CoA) | (S)-3-Hydroxyoctadecanoyl-CoA + Nicotinamide adenine dinucleotide -> 3-Oxooctadecanoyl-CoA + H+ + Nicotinamide adenine dinucleotide - reduced | cytosol | 1.1.1.35 | k141_45_44 or k141_5_7 or k141_94_79 | -